A KEGG organism pathway
Organism: Pseudomonas sp. JY-Q (Prokaryotes > Bacteria > other Gammaproteobacteria > Pseudomonas)
Derived from the reference map by orthology, which does not show that the pathway is active here.

Reactions
  5-Carboxy-2-pentenoyl-CoA => (3S)-3-Hydroxyadipyl-CoA. 5-Carboxy-2-pentenoyl-CoA + H2O <=> (3S)-3-Hydroxyadipyl-CoA (R06942, EC 4.2.1.17). Catalysed by enoyl-CoA hydratase: AA098_09565, AA098_14265; 3-hydroxyacyl-CoA dehydrogenase / enoyl-CoA hydratase / 3-hydroxybutyryl-CoA epimerase / enoyl-CoA isomerase: fadB (AA098_09130).
  (3S)-3-Hydroxyadipyl-CoA => 3-Oxoadipyl-CoA. (3S)-3-Hydroxyadipyl-CoA + NAD+ <=> 3-Oxoadipyl-CoA + NADH + H+ (R06941, EC 1.1.1.35). Catalysed by 3-hydroxyacyl-CoA dehydrogenase / enoyl-CoA hydratase / 3-hydroxybutyryl-CoA epimerase / enoyl-CoA isomerase: fadB.

Name of this pathway: Caprolactam degradation - Pseudomonas sp. JY-Q
KEGG pathway psjy00930
Class: Metabolism > Xenobiotics biodegradation and metabolism
